blankName (saracardoso/Metabolic_Models): genome-scale metabolic model of Homo sapiens
File 35_scrEXT020_Naive CD4 Tcells.xml.gz in the GitHub repository saracardoso/Metabolic_Models.

The model has 11894 reactions, 7131 metabolites and 3052 genes. Metabolites by compartment: cytosol 2708, extracellular 1599, mitochondria 817, endoplasmic reticulum 783, peroxisome 422, lysosome 395, Golgi apparatus 286, nucleus 120, inner mitochondria 1.

Subsystems (reactions, genes):
- Transport reactions: 4034, 586
- Exchange/demand reactions: 1497, 0
- Drug metabolism: 572, 55
- Fatty acid oxidation: 455, 65
- Peptide metabolism: 242, 0
- Bile acid biosynthesis: 230, 97
- Formation and hydrolysis of cholesterol esters: 173, 4
- Leukotriene metabolism: 169, 205
- Carnitine shuttle (endoplasmic reticular): 131, 7
- Xenobiotics metabolism: 122, 98
- Sphingolipid metabolism: 120, 134
- Nucleotide metabolism: 118, 159
- Arachidonic acid metabolism: 118, 107
- Carnitine shuttle (mitochondrial): 112, 8
- Phenylalanine, tyrosine and tryptophan biosynthesis: 106, 109
- Purine metabolism: 104, 138
- Glycerophospholipid metabolism: 94, 109
- Inositol phosphate metabolism: 87, 108
- N-glycan metabolism: 84, 69
- Keratan sulfate degradation: 76, 13
- Omega-3 fatty acid metabolism: 75, 53
- Glycerolipid metabolism: 74, 66
- Pyrimidine metabolism: 73, 75
- Steroid metabolism: 73, 92
- Fatty acid activation (cytosolic): 67, 17
- Arginine and proline metabolism: 65, 53
- Glycine, serine and threonine metabolism: 63, 50
- Retinol metabolism: 63, 99
- Fatty acid biosynthesis: 62, 22
- Acyl-CoA hydrolysis: 62, 8
- Estrogen metabolism: 62, 71
- Folate metabolism: 62, 18
- Prostaglandin biosynthesis: 61, 39
- Beta oxidation of even-chain fatty acids (mitochondrial): 59, 13
- Keratan sulfate biosynthesis: 59, 22
- Cholesterol metabolism: 57, 31
- Carnitine shuttle (cytosolic): 56, 3
- Fatty acid activation (endoplasmic reticular): 55, 11
- Tyrosine metabolism: 53, 40
- Miscellaneous: 53, 68
- Valine, leucine, and isoleucine metabolism: 52, 48
- Beta oxidation of even-chain fatty acids (peroxisomal): 50, 9
- Blood group biosynthesis: 49, 16
- Tricarboxylic acid cycle and glyoxylate/dicarboxylate metabolism: 47, 53
- Chondroitin / heparan sulfate biosynthesis: 45, 44
- Vitamin E metabolism: 45, 55
- Chondroitin sulfate degradation: 44, 17
- Glycolysis / Gluconeogenesis: 40, 81
- Cysteine and methionine metabolism: 40, 39
- Glycosphingolipid biosynthesis-lacto and neolacto series: 40, 25
- Omega-6 fatty acid metabolism: 39, 38
- Starch and sucrose metabolism: 38, 31
- Beta oxidation of unsaturated fatty acids (n-9) (peroxisomal): 38, 9
- Beta oxidation of odd-chain fatty acids (mitochondrial): 38, 12
- Alanine, aspartate and glutamate metabolism: 37, 37
- Lysine metabolism: 37, 46
- Protein degradation: 35, 21
- Pyruvate metabolism: 33, 47
- Bile acid recycling: 33, 16
- Amino sugar and nucleotide sugar metabolism: 32, 31
- Fatty acid biosynthesis (unsaturated): 32, 15
- Glycosphingolipid biosynthesis-ganglio series: 32, 24
- Nicotinate and nicotinamide metabolism: 32, 48
- Fatty acid biosynthesis (even-chain): 30, 6
- Eicosanoid metabolism: 30, 32
- Heparan sulfate degradation: 30, 13
- Pentose phosphate pathway: 29, 29
- Fatty acid biosynthesis (odd-chain): 29, 1
- Linoleate metabolism: 29, 61
- Androgen metabolism: 29, 23
- Glycosylphosphatidylinositol (GPI)-anchor biosynthesis: 29, 25
- Vitamin D metabolism: 28, 10
- Cholesterol biosynthesis 1 (Bloch pathway): 27, 21
- Biopterin metabolism: 27, 12
- Pool reactions: 25, 19
- Protein assembly: 24, 13
- Beta oxidation of poly-unsaturated fatty acids (mitochondrial): 22, 11
- Galactose metabolism: 21, 29
- Propanoate metabolism: 21, 45
- Acylglycerides metabolism: 21, 39
- Beta oxidation of phytanic acid (peroxisomal): 21, 24
- Beta oxidation of unsaturated fatty acids (n-9) (mitochondrial): 21, 14
- Glycosphingolipid metabolism: 21, 78
- Isolated: 21, 474
- Aminoacyl-tRNA biosynthesis: 20, 20
- Fatty acid elongation (even-chain): 20, 15
- O-glycan metabolism: 19, 33
- Beta oxidation of di-unsaturated fatty acids (n-6) (peroxisomal): 19, 11
- Beta oxidation of di-unsaturated fatty acids (n-6) (mitochondrial): 19, 16
- Pantothenate and CoA biosynthesis: 19, 15
- Porphyrin metabolism: 18, 18
- Fructose and mannose metabolism: 17, 27
- Glutathione metabolism: 17, 33
- Beta oxidation of unsaturated fatty acids (n-7) (mitochondrial): 17, 14
- Cholesterol biosynthesis 3 (Kandustch-Russell pathway): 16, 9
- Pentose and glucuronate interconversions: 15, 13
- Histidine metabolism: 15, 45
- Tryptophan metabolism: 14, 19
- Biotin metabolism: 14, 4
- Beta-alanine metabolism: 13, 19
- Beta oxidation of branched-chain fatty acids (mitochondrial): 13, 10
- Serotonin and melatonin biosynthesis: 13, 29
- Metabolism of other amino acids: 12, 9
- Fatty acid elongation (odd-chain): 12, 15
- Fatty acid desaturation (even-chain): 12, 6
- Dietary fiber binding: 12, 0
- Glucocorticoid biosynthesis: 11, 8
- Ascorbate and aldarate metabolism: 11, 8
- Vitamin B6 metabolism: 11, 8
- Oxidative phosphorylation: 10, 100
- ROS detoxification: 10, 4
- Terpenoid backbone biosynthesis: 10, 8
- Glycosphingolipid biosynthesis-globo series: 10, 13
- Ubiquinone synthesis: 10, 3
- Artificial reactions: 9, 0
- Protein modification: 8, 205
- Sulfur metabolism: 8, 7
- C5-branched dibasic acid metabolism: 8, 3
- Carnitine shuttle (peroxisomal): 8, 7
- Beta oxidation of unsaturated fatty acids (n-7) (peroxisomal): 8, 9
- Ether lipid metabolism: 8, 40
- Phosphatidylinositol phosphate metabolism: 8, 9
- Butanoate metabolism: 7, 18
- Riboflavin metabolism: 6, 13
- Thiamine metabolism: 6, 3
- Vitamin A metabolism: 6, 7
- Phenylalanine metabolism: 6, 3
- Cholesterol biosynthesis 2: 4, 3
- Heme synthesis: 4, 2
- Vitamin B12 metabolism: 3, 2
- Heme degradation: 3, 3
- CoA synthesis: 3, 1
- Fatty acid desaturation (odd-chain): 2, 2
- Urea cycle: 2, 1
- Hippurate metabolism: 2, 0
- Lipoic acid metabolism: 1, 1
- Beta oxidation of odd-chain fatty acids (peroxisomal): 1, 0
- Vitamin C metabolism: 1, 0
- Vitamin B2 metabolism: 1, 1
- CoA catabolism: 1, 0

Biomass reaction Protein pool for biomass reaction: 0.0721 glycyl-tRNA(gly) + 0.0801 L-alanyl-tRNA(ala) + 0.0512 L-arginyl-tRNA(arg) + 0.0375 L-asparaginyl-tRNA(asn) + 0.0556 L-aspartyl-tRNA(asp) + 0.0183 L-cysteinyl-tRNA(cys) + 0.0428 L-glutaminyl-tRNA(gln) + 0.0783 L-glutamyl-tRNA(glu) + 0.0228 L-histidyl-tRNA(his) + 0.0442 L-isoleucyl-tRNA(ile) + 0.0911 L-leucyl-tRNA(leu) + 0.0719 L-lysyl-tRNA(lys) + 0.0222 L-methionyl-tRNA(met) + 0.0368 L-phenylalanyl-tRNA(phe) + 0.051 L-prolyl-tRNA(pro) + 0.0661 L-seryl-tRNA(ser) + 0.0535 L-threonyl-tRNA(thr) + 0.0098 L-tryptophanyl-tRNA(trp) + 0.0281 L-tyrosyl-tRNA(tyr) + 0.0667 L-valyl-tRNA(val) => 0.0801 tRNA(ala) + 0.0512 tRNA(arg) + 0.0375 tRNA(asn) + 0.0556 tRNA(asp) + 0.0183 tRNA(cys) + 0.0428 tRNA(gln) + 0.0783 tRNA(glu) + 0.0721 tRNA(gly) + 0.0228 tRNA(his) + 0.0442 tRNA(ile) + 0.0911 tRNA(leu) + 0.0719 tRNA(lys) + 0.0222 tRNA(met) + 0.0368 tRNA(phe) + 0.051 tRNA(pro) + 0.0661 tRNA(ser) + 0.0535 tRNA(thr) + 0.0098 tRNA(trp) + 0.0281 tRNA(tyr) + 0.0667 tRNA(val) + protein pool biomass

Biomass reaction Lipid pool for biomass reaction: 0.1155 cholesterol + 0.0115 cholesterol-ester pool + 0.0205 CL pool + 0.5029 PC-LD pool + 0.1905 PE-LD pool + 0.0692 PI pool + 0.019 PS-LD pool + 0.0613 SM pool + 0.0096 PG-CL pool => lipid pool biomass